Galactose metabolism in Lactobacillus acetotolerans
Subsystem of Lactobacillus acetotolerans strain UBA5231 (Tjmoutinho/Lactobacillus), a genome-scale metabolic model of Lactobacillus acetotolerans. It holds 5 reactions and 5 genes.
The model file names no subsystems; reactions are grouped by the subsystem or pathway that their identifiers have in BiGG, VMH, KEGG or MetaCyc, so a group may be only a fragment of its pathway.

- UTP + D-Tagatose 6-phosphate <-> UDP + H+ + D-Tagatose 1,6-biphosphate in the cytosol. UTP:D-Tagatose 6-phosphate 1-phosphotransferase (EC 2.7.1.11), encoded by 1600_._21_._peg_._1359 or 1600_._21_._peg_._1360.
- CTP + D-Tagatose 6-phosphate <-> H+ + CDP + D-Tagatose 1,6-biphosphate in the cytosol. CTP:D-Tagatose 6-phosphate 1-phosphotransferase (EC 2.7.1.11), encoded by 1600_._21_._peg_._1359 or 1600_._21_._peg_._1360.
- ATP + D-Tagatose 6-phosphate <-> ADP + H+ + D-Tagatose 1,6-biphosphate in the cytosol. ATP:D-tagatose-6-phosphate 1-phosphotransferase (EC 2.7.1.11, 2.7.1.144, 2.7.1.56), encoded by 1600_._21_._peg_._693 or 1600_._21_._peg_._247 or (1600_._21_._peg_._1359 or 1600_._21_._peg_._1360).
- ITP + D-Tagatose 6-phosphate <-> H+ + IDP + D-Tagatose 1,6-biphosphate in the cytosol. ITP:D-Tagatose 6-phosphate 1-phosphotransferase (EC 2.7.1.11), encoded by 1600_._21_._peg_._1359 or 1600_._21_._peg_._1360.
- UTP + D-Galactose 1-phosphate <-> PPi + UDP-galactose in the cytosol. UTP:alpha-D-galactose-1-phosphate uridylyltransferase (EC 2.7.7.10), encoded by 1600_._21_._peg_._1017.

Genes: 1600_._21_._peg_._1359, 1600_._21_._peg_._1360, 1600_._21_._peg_._693, 1600_._21_._peg_._247, 1600_._21_._peg_._1017